Thiamine metabolism in Neisseria lactamica
Subsystem of 486.36 (emmamglass/Bacterial_Pathogens_GENRE_Database), a genome-scale metabolic model of Neisseria lactamica. It holds 10 reactions and 10 genes.
The model file names no subsystems; reactions are grouped by the subsystem or pathway that their identifiers have in BiGG, VMH, KEGG or MetaCyc, so a group may be only a fragment of its pathway.
The model names genes by KEGG entries, such as nla:NLA_6550. These are probably homologs, not this organism's own genes.

1. Hydroxymethylpyrimidine Kinase (Phosphorylating) (rxn28046_c), EC 2.7.1.49
   Toxopyrimidine + ATP ⇌ ADP + H+ + 4-Amino-5-phosphomethyl-2-methylpyrimidine  (cytosol)
   Genes: nla:NLA_6550

2. Hydroxymethylpyrimidine Phosphokinase (rxn28109_c), EC 2.7.4.7
   4-Amino-5-phosphomethyl-2-methylpyrimidine + ATP ⇌ 4-Amino-2-methyl-5-diphosphomethylpyrimidine + ADP  (cytosol)
   Genes: nla:NLA_6550

3. Tmp-Ppase (rxn29006_c), EC 2.5.1.3
   4-Methyl-5--2-phosphoethyl-thiazole + H+ + 4-Amino-2-methyl-5-diphosphomethylpyrimidine ⇌ PPi + Thiamine phosphate  (cytosol)
   Genes: nla:NLA_2510

4. Rxnqt-4191.D (rxn33098_c), EC 3.1.3.-, 3.1.3.100, 3.1.3.2
   Thiamine phosphate + H2O → Thiamin + Phosphate + H+  (cytosol)
   Genes: llm:llmg_1854 or nmm:NMBM01240149_1824 or psuu:Psuf_007680

5. Thiamin Diphosphate Phosphohydrolase (rxn31790_c), EC 3.6.1.15
   H2O + TPP ⇌ Phosphate + H+ + Thiamine phosphate  (cytosol)
   Genes: nmm:NMBM01240149_1824 or psuu:Psuf_007680

6. ATP:thiamin-phosphate phosphotransferase (rxn38718_c), EC 2.7.4.16
   ATP + Thiamine phosphate → ADP + TPP  (cytosol)
   Genes: nla:NLA_4390

7. ATP:thiamine phosphotransferase (rxn01538_c), EC 2.7.1.89
   ADP + Thiamine phosphate → ATP + Thiamin  (cytosol)
   Genes: mclo:DK849_02385

8. rxn02485 (rxn02485_c)
   Toxopyrimidine → AIR  (cytosol)
   Genes: nfv:FAH67_08855

9. 1-Deoxy-D-Xylulose-5-Phosphate Synthase (rxn27845_c), EC 2.2.1.7
   Pyruvate + H+ + Glyceraldehyde3-phosphate → CO2 + 1-deoxy-D-xylulose5-phosphate  (cytosol)
   Genes: nla:NLA_18120

10. glycine oxidase (rxn07295_c), EC 1.4.3.19
   Glycine → Iminoglycine + 2 H+  (cytosol)
   Genes: nla:NLA_2520

Genes: nla:NLA_6550, nfv:FAH67_08855, llm:llmg_1854, nmm:NMBM01240149_1824, psuu:Psuf_007680, nla:NLA_18120, nla:NLA_4390, nla:NLA_2510, nla:NLA_2520, mclo:DK849_02385